Folate biosynthesis in Spiroplasma taiwanense CT-1
Subsystem of KBase model GCF_000439435.1, a genome-scale metabolic model of Spiroplasma taiwanense CT-1. It holds 5 reactions and 1 gene.
The model file names no subsystems; reactions are grouped by the subsystem or pathway that their identifiers have in BiGG, VMH, KEGG or MetaCyc, so a group may be only a fragment of its pathway.

1. Tetrahydrofolate:L-glutamate gamma-ligase (ADP-forming), EC 6.3.2.17
   ATP + L-Glutamate + Tetrahydrofolate → ADP + Phosphate + H+ + THF-L-glutamate  (cytosol)
   Genes: STAIW_RS00320

2. 2-Amino-4-hydroxy-6-(erythro-1,2,3-trihydroxypropyl) dihydropteridine triphosphate phosphohydrolase (alkaline optimum), EC 3.1.3.1
   3 H2O + 7,8-Dihydroneopterin 3'-triphosphate → 3 Phosphate + 3 H+ + Dihydroneopterin  (cytosol)

3. 2-amino-4-hydroxy-6-(D-erythro-1,2,3-trihydroxypropyl)-7,8-dihydropteridine glycolaldehyde-lyase, EC 4.1.2.25
   Dihydroneopterin → Glycolaldehyde + 6-hydroxymethyl dihydropterin  (cytosol)

4. 2-amino-4-hydroxy-6-hydroxymethyl-7,8-dihydropteridine:4-aminobenzoate 2-amino-4-hydroxydihydropteridine-6-methenyltransferase, EC 2.5.1.15
   ABEE + 6-hydroxymethyl dihydropterin → H2O + Dihydropteroate  (cytosol)

5. 7,8-dihydropteroate:L-glutamate ligase (ADP-forming), EC 6.3.2.12, 6.3.2.17
   ATP + L-Glutamate + Dihydropteroate → ADP + Phosphate + H+ + Dihydrofolate  (cytosol)
   Genes: STAIW_RS00320